One subsystem of Path2Models BMID000000141404, a genome-scale metabolic model of Helicobacter pylori (strain B8): 1 reaction and 4 genes.
The model assigns no subsystems; reactions are grouped by the KEGG pathway of their KEGG reaction, so a group may be only a fragment of its pathway. Arrows are two-way because the pipeline did not curate directions.

reaction | equation | compartment | EC | gene rule | PMID
Acetyl-CoA:carbon-dioxide ligase (ADP-forming) | H(+) + malonyl-CoA(5-) + ADP + phosphate <=> acetyl-CoA(4-) + ATP + bicarbonate | intracellular | 6.4.1.2 | HPB8_418 or HPB8_419 or HPB8_596 or HPB8_753 | -

Genes: HPB8_418, HPB8_419, HPB8_596, HPB8_753

Subsystem: Aflatoxin biosynthesis